Cardiolipin Biosynthesis CL(10:0/21:0/a-21:0/i-24:0) (SMP0179083)

Organism: Homo sapiens
Category: Metabolite Pathway / Metabolic

Description
Cardiolipin (CL) is an important component of the inner mitochondrial membrane where it constitutes about 20% of the total lipid composition. It is essential for the optimal function of numerous enzymes that are involved in mitochondrial energy metabolism (Wikipedia). Cardiolipin biosynthesis occurs mainly in the mitochondria, but there also exists an alternative synthesis route for CDP-diacylglycerol that takes place in the endoplasmic reticulum. This second route may supplement this pathway. All membrane-localized enzymes are coloured dark green in the image. First, dihydroxyacetone phosphate (or glycerone phosphate) from glycolysis is used by the cytosolic enzyme glycerol-3-phosphate dehydrogenase [NAD(+)] to synthesize sn-glycerol 3-phosphate. Second, the mitochondrial outer membrane enzyme glycerol-3-phosphate acyltransferase esterifies an acyl-group to the sn-1 position of sn-glycerol 3-phosphate to form 1-acyl-sn-glycerol 3-phosphate (lysophosphatidic acid or LPA). Third, the enzyme 1-acyl-sn-glycerol-3-phosphate acyltransferase converts LPA into phosphatidic acid (PA or 1,2-diacyl-sn-glycerol 3-phosphate) by esterifying an acyl-group to the sn-2 position of the glycerol backbone. PA is then transferred to the inner mitochondrial membrane to continue cardiolipin synthesis. Fourth, magnesium-dependent phosphatidate cytidylyltransferase catalyzes the conversion of PA into CDP-diacylglycerol. Fifth, CDP-diacylglycerol--glycerol-3-phosphate 3-phosphatidyltransferase synthesizes phosphatidylglycerophosphate (PGP). Sixth, phosphatidylglycerophosphatase and protein-tyrosine phosphatase dephosphorylates PGP to form phosphatidylglycerol (PG). Last, cardiolipin synthase catalyzes the synthesis of cardiolipin by transferring a phosphatidyl group from a second CDP-diacylglycerol to PG. It requires a divalent metal cation cofactor.

Proteins
Glycerol-3-phosphate dehydrogenase [NAD(+)], cytoplasmic (GPD1, P21695); 1-Acyl-sn-glycerol-3-phosphate acyltransferase epsilon (AGPAT5, Q9NUQ2); Phosphatidate cytidylyltransferase 2 (CDS2, O95674); CDP-diacylglycerol--glycerol-3-phosphate 3-phosphatidyltransferase, mitochondrial (PGS1, Q32NB8); Phosphatidylglycerophosphatase and protein-tyrosine phosphatase 1 (PTPMT1, Q8WUK0); Cardiolipin synthase (CRLS1, Q9UJA2); Glycerol-3-phosphate acyltransferase

Genes in the diagram
GPAM

Metabolites
CDP-DG(a-21:0/i-24:0); Coenzyme A; Cytidine monophosphate; Cytidine triphosphate; Decanoyl-CoA; Dihydroxyacetone phosphate; Glycerol 3-phosphate; Heneicosanoyl-CoA; Hydrogen Ion; LysoPA(10:0/0:0); NAD; NADH; PA(10:0/21:0); PG(16:0/16:0); Phosphate; Pyrophosphate; Water

Reactions among these elements
1. Dihydroxyacetone phosphate + NADH => Glycerol 3-phosphate + NAD; catalysed by Glycerol-3-phosphate dehydrogenase [NAD(+)], cytoplasmic (GPD1)
2. Decanoyl-CoA + Glycerol 3-phosphate => Coenzyme A + LysoPA(10:0/0:0); catalysed by Glycerol-3-phosphate acyltransferase (GPAM), glycerol-3-phosphate acyltransferase
3. LysoPA(10:0/0:0) + Heneicosanoyl-CoA => Coenzyme A + PA(10:0/21:0); catalysed by 1-Acyl-sn-glycerol-3-phosphate acyltransferase epsilon

References
PMID 16678169, PMID 21173190, PMID 22409430, PMID 18238778, PMID 24549054, PMID 7772607, PMID 14702039, PMID 17974005